One subsystem of AGORA2 Streptococcus parasanguinis ATCC 15912, a genome-scale metabolic model of Streptococcus parasanguinis ATCC 15912, version 2.01: 4 reactions and 7 genes.

1. Retinol Dehydrogenase (All-Trans), EC 1.1.1.1, 1.1.1.105
   Nicotinamide adenine dinucleotide + All-trans-Retinol <-> proton + Nicotinamide adenine dinucleotide - reduced + All-trans-Retinal  (cytosol)
   Genes: adhP or adhE or HMPREF0833_RS04980 or HMPREF0833_RS07630 or HMPREF0833_RS05755

2. Retinol Isomerase (11-Cis), EC 5.2.1.7
   All-trans-Retinol <-> 11-cis-retinol  (cytosol)
   Genes: tpiA

3. Long-Chain-Alcohol O-Fatty-Acyltransferase, EC 2.3.1.75, 2.3.1.76, 2.3.1.135
   Palmitoyl-CoA (n-C16:0CoA) + 11-cis-retinol <-> 11-Cis-Retinyl-Palmitate + Coenzyme A  (cytosol)
   Genes: pta or pta

4. Acyl-CoA:retinol O-acyltransferase
   Acyl coenzyme A + All-trans-Retinol <-> Retinyl Ester + Coenzyme A + proton  (cytosol)
   Genes: pta or pta

Genes: pta, adhP, adhE, HMPREF0833_RS04980, HMPREF0833_RS07630, HMPREF0833_RS05755, tpiA

Subsystem: Vitamin A metabolism